A KEGG organism pathway
Organism: Aureliella helgolandensis (Prokaryotes > Bacteria > Planctomycetota > Aureliella) (part 2 of 2)
Genes are placed on KEGG's reference pathway by orthology. The organism may not use every step.

Further reactions:
- Phosphonoacetaldehyde <=> Acetaldehyde. Phosphonoacetaldehyde + H2O <=> Acetaldehyde + Orthophosphate (R00747, EC 3.11.1.1). Catalysed by phosphonoacetaldehyde hydrolase: phnX (Q31a_61940).
- Pyruvate <=> Acetyl-CoA. Pyruvate + CoA + NAD+ <=> Acetyl-CoA + CO2 + NADH + H+ (R00209, EC 1.2.1.104). Catalysed by pyruvate dehydrogenase E1 component: aceE (Q31a_58150); dihydrolipoyl dehydrogenase: Q31a_09340, lpdA (Q31a_58170); pyruvate dehydrogenase E2 component (dihydrolipoyllysine-residue acetyltransferase): pdhC (Q31a_58140).
- Pyruvate + Succinate semialdehyde <=> 2,4-Dihydroxyhept-2-enedioate. Succinate semialdehyde + Pyruvate <=> 2,4-Dihydroxyhept-2-enedioate (R01647, EC 4.1.2.52). Catalysed by 4-hydroxy-2-oxoheptanedioate aldolase: bphF (Q31a_62800).
- Succinate semialdehyde <=> Succinate. Succinate semialdehyde + NAD+ + H2O <=> Succinate + NADH + H+ (R00713, EC 1.2.1.16). Catalysed by succinate-semialdehyde dehydrogenase / glutarate-semialdehyde dehydrogenase: gabD1.
- Succinate semialdehyde <=> Succinate. Succinate semialdehyde + NADP+ + H2O <=> Succinate + NADPH + H+ (R00714, EC 1.2.1.16, 1.2.1.79). Catalysed by succinate-semialdehyde dehydrogenase / glutarate-semialdehyde dehydrogenase: gabD1.
- L-Glutamate <=> L-Glutamine. 2 L-Glutamate + NADP+ <=> L-Glutamine + 2-Oxoglutarate + NADPH + H+ (R00114, EC 1.4.1.13). Catalysed by glutamate synthase (NADPH) large chain: gltB_2; glutamate synthase (NADPH) small chain: gltB_3.
- L-Glutamate <=> 2-Oxoglutarate. L-Glutamate + NAD+ + H2O <=> 2-Oxoglutarate + Ammonia + NADH + H+ (R00243, EC 1.4.1.3). Catalysed by glutamate dehydrogenase (NAD(P)+): gdhA_1.
- 2-Oxoglutarate <=> Succinyl-CoA. 2-Oxoglutarate + CoA + NAD+ <=> Succinyl-CoA + CO2 + NADH + H+ (R08549, EC 1.2.1.105). Catalysed by 2-oxoglutarate dehydrogenase E1 component: sucA (Q31a_23910); dihydrolipoyl dehydrogenase: Q31a_09340, lpdA; 2-oxoglutarate dehydrogenase E2 component (dihydrolipoamide succinyltransferase): sucB (Q31a_23900).
- L-Glutamate <=> 4-Aminobutanoate. L-Glutamate <=> 4-Aminobutanoate + CO2 (R00261, EC 4.1.1.15). Catalysed by glutamate decarboxylase: gadB (Q31a_35090).
- 4-Aminobutanoate <=> Succinate semialdehyde. 4-Aminobutanoate + 2-Oxoglutarate <=> Succinate semialdehyde + L-Glutamate (R01648, EC 2.6.1.19). Catalysed by 4-aminobutyrate aminotransferase / (S)-3-amino-2-methylpropionate transaminase / 5-aminovalerate transaminase: davT.
- L-Glutamate <=> L-Glutamyl-tRNA(Glu). tRNA(Glu) + L-Glutamate + ATP <=> L-Glutamyl-tRNA(Glu) + Diphosphate + AMP (R05578, EC 6.1.1.17). Catalysed by glutamyl-tRNA synthetase: gltX_1 (Q31a_32330), gltX_2 (Q31a_58270).
- L-Glutamyl-tRNA(Glu) <=> (S)-4-Amino-5-oxopentanoate. L-Glutamyl-tRNA(Glu) + NADPH + H+ <=> (S)-4-Amino-5-oxopentanoate + tRNA(Glu) + NADP+ (R04109, EC 1.2.1.70). Catalysed by glutamyl-tRNA reductase: hemA (Q31a_65300).
- (S)-4-Amino-5-oxopentanoate <=> 5-Aminolevulinate. 5-Aminolevulinate <=> (S)-4-Amino-5-oxopentanoate (R02272, EC 5.4.3.8). Catalysed by glutamate-1-semialdehyde 2,1-aminomutase: hemL2 (Q31a_26550).
- 5-Aminolevulinate <=> Porphobilinogen. 2 5-Aminolevulinate <=> Porphobilinogen + 2 H2O (R00036, EC 4.2.1.24). Catalysed by porphobilinogen synthase: hemB (Q31a_15720).
- Porphobilinogen <=> Hydroxymethylbilane. 4 Porphobilinogen + H2O <=> Hydroxymethylbilane + 4 Ammonia (R00084, EC 2.5.1.61). Catalysed by hydroxymethylbilane synthase: hemC (Q31a_11090).
- Hydroxymethylbilane <=> Uroporphyrinogen III. Hydroxymethylbilane <=> Uroporphyrinogen III + H2O (R03165, EC 4.2.1.75). Catalysed by uroporphyrinogen III methyltransferase / synthase: nasF (Q31a_28050).
- Uroporphyrinogen III <=> Precorrin 2. 2 S-Adenosyl-L-methionine + Uroporphyrinogen III <=> 2 S-Adenosyl-L-homocysteine + Precorrin 2 (R03194, EC 2.1.1.107). Catalysed by uroporphyrinogen III methyltransferase / synthase: nasF.
- 3-Phospho-D-glycerate <=> 3-Phosphonooxypyruvate. 3-Phospho-D-glycerate + NAD+ <=> 3-Phosphonooxypyruvate + NADH + H+ (R01513, EC 1.1.1.95). Catalysed by D-3-phosphoglycerate dehydrogenase / 2-oxoglutarate reductase: serA (Q31a_58570).
- D-Fructose 6-phosphate <=> D-Erythrose 4-phosphate. D-Fructose 6-phosphate + Orthophosphate <=> Acetyl phosphate + D-Erythrose 4-phosphate + H2O (R00761, EC 4.1.2.22). Catalysed by xylulose-5-phosphate/fructose-6-phosphate phosphoketolase: xpkA (Q31a_48320).
- D-Fructose 6-phosphate <=> D-Fructose 1,6-bisphosphate. Diphosphate + D-Fructose 6-phosphate <=> Orthophosphate + D-Fructose 1,6-bisphosphate (R00764, EC 2.7.1.90). Catalysed by diphosphate-dependent phosphofructokinase: pfp_2 (Q31a_59760); ATP-dependent phosphofructokinase / diphosphate-dependent phosphofructokinase: pfp_1.
- D-Ribose 5-phosphate <=> 5-Phospho-alpha-D-ribose 1-diphosphate. ATP + D-Ribose 5-phosphate <=> AMP + 5-Phospho-alpha-D-ribose 1-diphosphate (R01049, EC 2.7.6.1). Catalysed by ribose-phosphate pyrophosphokinase: prs (Q31a_50850).
- L-Serine <=> O-Acetyl-L-serine. L-Serine + Acetyl-CoA <=> O-Acetyl-L-serine + CoA (R00586, EC 2.3.1.30). Catalysed by serine O-acetyltransferase: cysE (Q31a_06960).
- Hydrogen sulfide + O-Acetyl-L-serine <=> Acetate + L-Cysteine. O-Acetyl-L-serine + Hydrogen sulfide <=> L-Cysteine + Acetate (R00897, EC 2.5.1.47). Catalysed by cysteine synthase: cysK1 (Q31a_09680).
- L-Serine <=> 5,10-Methylenetetrahydromethanopterin. L-Serine + 5,6,7,8-Tetrahydromethanopterin <=> 5,10-Methylenetetrahydromethanopterin + Glycine + H2O (R09099, EC 2.1.2.1). Catalysed by glycine hydroxymethyltransferase: glyA.
- 5,10-Methylenetetrahydromethanopterin <=> 5,10-Methenyltetrahydromethanopterin. 5,10-Methylenetetrahydromethanopterin + NADP+ <=> 5,10-Methenyltetrahydromethanopterin + NADPH (R08059, EC 1.5.1.-). Catalysed by methylenetetrahydrofolate/methylenetetrahydromethanopterin dehydrogenase (NADP+): mtdA.
- 2-Phospho-D-glycerate <=> 3-Phospho-D-glycerate (R01518, EC 5.4.2.11, 5.4.2.12). Catalysed by 2,3-bisphosphoglycerate-dependent phosphoglycerate mutase: pspA_1 (Q31a_01390), gpmA (Q31a_19420); 2,3-bisphosphoglycerate-independent phosphoglycerate mutase: Q31a_26570, Q31a_63030.
- alpha-D-Glucose 6-phosphate <=> beta-D-Fructose 6-phosphate (R02740, EC 5.3.1.9). Catalysed by glucose-6-phosphate isomerase: pgi_1, pgi_2.
- 4-Hydroxybenzoate <=> Phenol. 4-Hydroxybenzoate <=> Phenol + CO2 (R01238, EC 4.1.1.61). Catalysed by flavin prenyltransferase: Q31a_08850.
- 3,4-Dihydroxybenzoate <=> 3-Carboxy-cis,cis-muconate. 3,4-Dihydroxybenzoate + Oxygen <=> 3-Carboxy-cis,cis-muconate (R01631, EC 1.13.11.3). Catalysed by protocatechuate 3,4-dioxygenase, beta subunit: pcaH (Q31a_11500).
- Formate <=> CO2. Formate + NAD+ <=> H+ + CO2 + NADH (R00519, EC 1.17.1.9). Catalysed by formate dehydrogenase iron-sulfur subunit: dmsB (Q31a_61830).
- Formylmethanofuran <=> Formate. Formylmethanofuran + H2O <=> Formate + Methanofuran (R08060, EC 1.2.7.12). Catalysed by formylmethanofuran dehydrogenase subunit A: fhcA; formylmethanofuran dehydrogenase subunit C: fhcC.
- Formaldehyde <=> 5,10-Methylenetetrahydromethanopterin. 5,6,7,8-Tetrahydromethanopterin + Formaldehyde <=> 5,10-Methylenetetrahydromethanopterin + H2O (R08058, EC 4.2.1.147). Catalysed by 5,6,7,8-tetrahydromethanopterin hydro-lyase: fae (Q31a_40200).
- Methylamine <=> N-Methyl-L-glutamate. Methylamine + L-Glutamate <=> Ammonia + N-Methyl-L-glutamate (R01586, EC 2.1.1.21). Catalysed by methylamine---glutamate N-methyltransferase subunit B: Q31a_49630.
- Coenzyme F420 <=> Reduced coenzyme F420. Coenzyme F420 + Hydrogen <=> Reduced coenzyme F420 (R03025, EC 1.12.98.1). Catalysed by coenzyme F420 hydrogenase subunit beta: Q31a_57140.
- L-Aspartate 4-semialdehyde <=> (2S,4S)-4-Hydroxy-2,3,4,5-tetrahydrodipicolinate. L-Aspartate 4-semialdehyde + Pyruvate <=> (2S,4S)-4-Hydroxy-2,3,4,5-tetrahydrodipicolinate + H2O (R10147, EC 4.3.3.7). Catalysed by 4-hydroxy-tetrahydrodipicolinate synthase: dapA_3 (Q31a_54020).
- L-2,4-Diaminobutanoate <=> 1,3-Diaminopropane. L-2,4-Diaminobutanoate <=> 1,3-Diaminopropane + CO2 (R07650, EC 4.1.1.86). Catalysed by L-2,4-diaminobutyrate decarboxylase: ddc_1 (Q31a_02410).
- D-Tagaturonate <=> D-Fructuronate (R11624, EC 5.1.2.7). Catalysed by tagaturonate epimerase: Q31a_38620.
- Ammonia <=> L-Glutamine. ATP + L-Glutamate + Ammonia <=> ADP + Orthophosphate + L-Glutamine (R00253, EC 6.3.1.2). Catalysed by glutamine synthetase: glnA (Q31a_33100), glnII (Q31a_60240).
- 3'-Phosphoadenylyl sulfate <=> Adenylyl sulfate. 3'-Phosphoadenylyl sulfate + H2O <=> Adenylyl sulfate + Orthophosphate (R00508, EC 3.1.3.7). Catalysed by bifunctional oligoribonuclease and PAP phosphatase NrnA: Q31a_58690.
- O-Succinyl-L-homoserine + Hydrogen sulfide <=> L-Homocysteine + Succinate (R01288, EC 2.5.1.48). Catalysed by cystathionine gamma-synthase: metC_2 (Q31a_02090).
- Thiosulfate <=> Sulfite. Thiosulfate + Cyanide ion <=> Sulfite + Thiocyanate (R01931, EC 2.8.1.1). Catalysed by thiosulfate sulfurtransferase: pspE (Q31a_06430).
- D-Glucose 1-phosphate <=> UDP-glucose. UTP + D-Glucose 1-phosphate <=> Diphosphate + UDP-glucose (R00289, EC 2.7.7.9). Catalysed by UTP--glucose-1-phosphate uridylyltransferase: gtaB (Q31a_23270).
- UDP-glucose <=> UDP-glucuronate. UDP-glucose + H2O + 2 NAD+ <=> UDP-glucuronate + 2 NADH + 2 H+ (R00286, EC 1.1.1.22). Catalysed by UDPglucose 6-dehydrogenase: tuaD (Q31a_49370).
- O-Phospho-L-serine <=> L-Serine. O-Phospho-L-serine + H2O <=> L-Serine + Orthophosphate (R00582, EC 3.1.3.3). Catalysed by phosphoserine phosphatase: serB (Q31a_10240).
- (R)-Lactate <=> Pyruvate. (R)-Lactate + NAD+ <=> Pyruvate + NADH + H+ (R00704, EC 1.1.1.28). Catalysed by D-lactate dehydrogenase: ldhA (Q31a_48740).
- Ethanol <=> Acetaldehyde. Ethanol + NADP+ <=> Acetaldehyde + NADPH + H+ (R00746, EC 1.1.1.2). Catalysed by alcohol/geraniol dehydrogenase (NADP+): ahr (Q31a_19710).
- D-Fructose 1-phosphate <=> Glycerone phosphate. D-Fructose 1-phosphate <=> Glycerone phosphate + D-Glyceraldehyde (R02568, EC 4.1.2.13). Catalysed by fructose-bisphosphate aldolase, class II: fda.
- alpha-D-Glucose <=> beta-D-Glucose (R01602, EC 5.1.3.3). Catalysed by aldose 1-epimerase: mro_1 (Q31a_20790), galM (Q31a_62160), mro_2 (Q31a_64940).
- beta-D-Glucose <=> D-Glucono-1,5-lactone. beta-D-Glucose + NAD+ <=> D-Glucono-1,5-lactone + NADH + H+ (R01520, EC 1.1.1.47). Catalysed by glucose 1-dehydrogenase: fabG_1 (Q31a_08780).
- D-Glucono-1,5-lactone <=> D-Gluconic acid. D-Glucono-1,5-lactone + H2O <=> D-Gluconic acid (R01519, EC 3.1.1.17). Catalysed by gluconolactonase: gnl_1 (Q31a_26730), gnl_3 (Q31a_52440), gnl_4 (Q31a_58580).
- beta-D-Glucose <=> D-Glucono-1,5-lactone. beta-D-Glucose + NADP+ <=> D-Glucono-1,5-lactone + NADPH + H+ (R01521, EC 1.1.1.47). Catalysed by glucose 1-dehydrogenase: fabG_1.
- beta-D-Glucose <=> beta-D-Glucose 6-phosphate. ATP + beta-D-Glucose <=> ADP + beta-D-Glucose 6-phosphate (R01600, EC 2.7.1.2). Catalysed by glucokinase: glcK_1 (Q31a_32380), glcK_2 (Q31a_62390).
- alpha-D-Glucose <=> alpha-D-Glucose 6-phosphate. ATP + alpha-D-Glucose <=> ADP + alpha-D-Glucose 6-phosphate (R01786, EC 2.7.1.2). Catalysed by glucokinase: glcK_1, glcK_2.
- D-Glucose 1-phosphate <=> alpha-D-Glucose 6-phosphate (R00959, EC 5.4.2.2). Catalysed by phosphoglucomutase: pgcA (Q31a_50110).
- Butanoyl-CoA <=> Crotonoyl-CoA. Butanoyl-CoA + FAD <=> FADH2 + Crotonoyl-CoA (R01175, EC 1.3.8.1). Catalysed by butyryl-CoA dehydrogenase: soxC (Q31a_26380).
- Benzoyl phosphate <=> Benzoate. Benzoyl phosphate + H2O <=> Benzoate + Orthophosphate (R01421, EC 3.6.1.7). Catalysed by acylphosphatase: yccX (Q31a_52720).
- Cholesterol <=> Cholest-4-en-3-one. Cholesterol + Oxygen <=> Cholest-4-en-3-one + Hydrogen peroxide (R01459, EC 1.1.3.6). Catalysed by cholesterol oxidase: choB (Q31a_12590), choD (Q31a_14910).
- D-Glucuronate <=> D-Fructuronate (R01482, EC 5.3.1.12). Catalysed by glucuronate isomerase: Q31a_56440.
- Pyridoxamine <=> Pyridoxal. Pyridoxamine + H2O + Oxygen <=> Pyridoxal + Ammonia + Hydrogen peroxide (R01710, EC 1.4.3.5). Catalysed by pyridoxamine 5'-phosphate oxidase: pdxH (Q31a_57410).
- Pyridoxine <=> Pyridoxal. Pyridoxine + Oxygen <=> Pyridoxal + Hydrogen peroxide (R01711, EC 1.4.3.5). Catalysed by pyridoxamine 5'-phosphate oxidase: pdxH.
- O-Phospho-L-homoserine <=> L-Threonine. O-Phospho-L-homoserine + H2O <=> L-Threonine + Orthophosphate (R01466, EC 4.2.3.1). Catalysed by threonine synthase: thrC (Q31a_60970).
- L-Homoserine <=> L-Aspartate 4-semialdehyde. L-Homoserine + NAD+ <=> L-Aspartate 4-semialdehyde + NADH + H+ (R01773, EC 1.1.1.3). Catalysed by homoserine dehydrogenase: hom (Q31a_26580).
- L-Homoserine <=> L-Aspartate 4-semialdehyde. L-Homoserine + NADP+ <=> L-Aspartate 4-semialdehyde + NADPH + H+ (R01775, EC 1.1.1.3). Catalysed by homoserine dehydrogenase: hom.
- L-Homoserine <=> O-Succinyl-L-homoserine. Succinyl-CoA + L-Homoserine <=> CoA + O-Succinyl-L-homoserine (R01777, EC 2.3.1.46). Catalysed by homoserine O-acetyltransferase/O-succinyltransferase: metX (Q31a_03680).
- L-Rhamnose <=> L-Rhamnulose (R02437, EC 5.3.1.14). Catalysed by L-rhamnose isomerase: rhaA (Q31a_16620).
- L-Rhamnulose <=> L-Rhamnulose 1-phosphate. ATP + L-Rhamnulose <=> ADP + L-Rhamnulose 1-phosphate (R03014, EC 2.7.1.5). Catalysed by rhamnulokinase: rhaB (Q31a_22780).
- (S)-Lactate <=> Pyruvate. (S)-Lactate + NAD+ <=> Pyruvate + NADH + H+ (R00703, EC 1.1.1.27). Catalysed by L-lactate dehydrogenase: ldh (Q31a_02590).
- epsilon-Caprolactone <=> 6-Hydroxyhexanoic acid. epsilon-Caprolactone + H2O <=> 6-Hydroxyhexanoic acid (R03751, EC 3.1.1.17). Catalysed by gluconolactonase: gnl_1, gnl_3, gnl_4.
- LL-2,6-Diaminoheptanedioate <=> meso-2,6-Diaminoheptanedioate (R02735, EC 5.1.1.7). Catalysed by diaminopimelate epimerase: dapF (Q31a_53710).
- meso-2,6-Diaminoheptanedioate <=> L-Lysine. meso-2,6-Diaminoheptanedioate <=> L-Lysine + CO2 (R00451, EC 4.1.1.20). Catalysed by diaminopimelate decarboxylase: lysA_1 (Q31a_19230), lysA_2 (Q31a_21280).
- L-Fuculose 1-phosphate <=> (S)-Lactaldehyde + Glycerone phosphate. L-Fuculose 1-phosphate <=> Glycerone phosphate + (S)-Lactaldehyde (R02262, EC 4.1.2.17). Catalysed by L-fuculose-phosphate aldolase: mtnB_1 (Q31a_02600), fucA_1 (Q31a_31690).
- D-Allose 6-phosphate <=> D-Allulose 6-phosphate (R09030, EC 5.3.1.6). Catalysed by ribose 5-phosphate isomerase B: rpiB_1, rpiB_2.
- Geraniol <=> Geranial. Geraniol + NADP+ <=> Geranial + NADPH + H+ (R03581, EC 1.1.1.183). Catalysed by alcohol/geraniol dehydrogenase (NADP+): ahr.
- O-Phospho-L-serine <=> 3-Phosphonooxypyruvate. O-Phospho-L-serine + 2-Oxoglutarate <=> 3-Phosphonooxypyruvate + L-Glutamate (R04173, EC 2.6.1.52). Catalysed by phosphoserine aminotransferase: serC (Q31a_58560).
- 2,3,4,5-Tetrahydrodipicolinate <=> (2S,4S)-4-Hydroxy-2,3,4,5-tetrahydrodipicolinate. 2,3,4,5-Tetrahydrodipicolinate + NAD+ + H2O <=> (2S,4S)-4-Hydroxy-2,3,4,5-tetrahydrodipicolinate + NADH + H+ (R04198, EC 1.17.1.8). Catalysed by 4-hydroxy-tetrahydrodipicolinate reductase: dapB (Q31a_61150).
- 2,3,4,5-Tetrahydrodipicolinate <=> (2S,4S)-4-Hydroxy-2,3,4,5-tetrahydrodipicolinate. 2,3,4,5-Tetrahydrodipicolinate + NADP+ + H2O <=> (2S,4S)-4-Hydroxy-2,3,4,5-tetrahydrodipicolinate + NADPH + H+ (R04199, EC 1.17.1.8). Catalysed by 4-hydroxy-tetrahydrodipicolinate reductase: dapB.
- Protoanemonin <=> cis-Acetylacrylate. Protoanemonin + H2O <=> cis-Acetylacrylate (R05510, EC 3.1.1.45). Catalysed by carboxymethylenebutenolidase: clcD_1 (Q31a_40370), clcD_2 (Q31a_51550).
- N-Succinyl-LL-2,6-diaminoheptanedioate <=> N-Succinyl-2-L-amino-6-oxoheptanedioate. N-Succinyl-LL-2,6-diaminoheptanedioate + 2-Oxoglutarate <=> N-Succinyl-2-L-amino-6-oxoheptanedioate + L-Glutamate (R04475, EC 2.6.1.17). Catalysed by acetylornithine/N-succinyldiaminopimelate aminotransferase: argD_1 (Q31a_27540).
- cis-4-Carboxymethylenebut-2-en-4-olide <=> 2-Maleylacetate. cis-4-Carboxymethylenebut-2-en-4-olide + H2O <=> 2-Maleylacetate (R03893, EC 3.1.1.45). Catalysed by carboxymethylenebutenolidase: clcD_1, clcD_2.
- Chloroacetaldehyde <=> Chloroacetic acid. Chloroacetaldehyde + NAD+ + H2O <=> Chloroacetic acid + NADH + H+ (R05286, EC 1.2.1.3). Catalysed by aldehyde dehydrogenase (NAD+): puuC, feaB_2.
- Chloroacetic acid <=> Glycolate. Chloroacetic acid + H2O <=> Glycolate + Hydrochloric acid (R05287, EC 3.8.1.2). Catalysed by 2-haloacid dehalogenase: dehH2 (Q31a_40850), yihX (Q31a_63310).
- trans-3-Chloroallyl aldehyde <=> trans-3-Chloroacrylic acid. trans-3-Chloroallyl aldehyde + H2O <=> trans-3-Chloroacrylic acid + 2 H+ (R05237, EC 1.2.1.3). Catalysed by aldehyde dehydrogenase (NAD+): puuC, feaB_2.
- cis-3-Chloroallyl aldehyde <=> cis-3-Chloroacrylic acid. cis-3-Chloroallyl aldehyde + H2O <=> cis-3-Chloroacrylic acid + 2 H+ (R05238, EC 1.2.1.3). Catalysed by aldehyde dehydrogenase (NAD+): puuC, feaB_2.
- Hydroxylaminobenzene <=> 2-Aminophenol. 2-Aminophenol <=> Hydroxylaminobenzene (R05383, EC 5.4.4.1). Catalysed by (hydroxyamino)benzene mutase: Q31a_41900.
- Phenylpropanoate <=> cis-3-(Carboxy-ethyl)-3,5-cyclo-hexadiene-1,2-diol. Phenylpropanoate + Oxygen + NADH + H+ <=> cis-3-(Carboxy-ethyl)-3,5-cyclo-hexadiene-1,2-diol + NAD+ (R06782, EC 1.14.12.19). Catalysed by 3-phenylpropionate/trans-cinnamate dioxygenase ferredoxin component: carAc.
- cis-2-Chloro-4-carboxymethylenebut-2-en-1,4-olide <=> 2-Chloromaleylacetate. cis-2-Chloro-4-carboxymethylenebut-2-en-1,4-olide + H2O <=> 2-Chloromaleylacetate (R05511, EC 3.1.1.45). Catalysed by carboxymethylenebutenolidase: clcD_1, clcD_2.
- trans-4-Carboxymethylenebut-2-en-4-olide <=> 2-Maleylacetate. trans-4-Carboxymethylenebut-2-en-4-olide + H2O <=> 2-Maleylacetate (R06838, EC 3.1.1.45). Catalysed by carboxymethylenebutenolidase: clcD_1, clcD_2.
- N-Cyclohexylformamide <=> Cyclohexyl isocyanide. N-Cyclohexylformamide <=> Cyclohexyl isocyanide + H2O (R05771, EC 4.2.1.103). Catalysed by cyclohexyl-isocyanide hydratase: inhA (Q31a_41550).
- 2,5-Dichloro-carboxymethylenebut-2-en-4-olide <=> 2,5-Dichloro-4-oxohex-2-enedioate. 2,5-Dichloro-carboxymethylenebut-2-en-4-olide + H2O <=> 2,5-Dichloro-4-oxohex-2-enedioate (R06835, EC 3.1.1.45). Catalysed by carboxymethylenebutenolidase: clcD_1, clcD_2.
- Nerol <=> cis-Citral. Nerol + NADP+ <=> cis-Citral + NADPH + H+ (R08083, EC 1.1.1.183). Catalysed by alcohol/geraniol dehydrogenase (NADP+): ahr.
- 5-Fluoromuconolactone <=> 2-Maleylacetate. 5-Fluoromuconolactone + H2O <=> 2-Maleylacetate + Hydrofluoric acid (R08120, EC 3.1.1.45). Catalysed by carboxymethylenebutenolidase: clcD_1, clcD_2.
- 4-Fluoromuconolactone <=> 2-Maleylacetate. 4-Fluoromuconolactone + H2O <=> 2-Maleylacetate + Hydrofluoric acid (R08121, EC 3.1.1.45). Catalysed by carboxymethylenebutenolidase: clcD_1, clcD_2.
- L-Fucose <=> L-Fucono-1,5-lactone. L-Fucose + NAD+ <=> L-Fucono-1,5-lactone + NADH + H+ (R08926, EC 1.1.1.122). Catalysed by D-threo-aldose 1-dehydrogenase: pld1 (Q31a_32070).
- L-Fucono-1,5-lactone <=> L-Fuconate. L-Fucono-1,5-lactone + H2O <=> L-Fuconate (R10689, EC 3.1.1.120). Catalysed by L-fucono-1,5-lactonase: Q31a_32080, Q31a_38130.
- 2,3,5-Trichlorodienelactone <=> 2,3,5-Trichloromaleylacetate. 2,3,5-Trichlorodienelactone + H2O <=> 2,3,5-Trichloromaleylacetate (R09136, EC 3.1.1.45). Catalysed by carboxymethylenebutenolidase: clcD_1, clcD_2.
- 3-Chloro-2-methyldienelactone <=> 3-Chloro-2-methylmaleylacetate. 3-Chloro-2-methyldienelactone + H2O <=> 3-Chloro-2-methylmaleylacetate (R09220, EC 3.1.1.45). Catalysed by carboxymethylenebutenolidase: clcD_1, clcD_2.
- 2-Chloro-5-methyl-cis-dienelactone <=> 2-Chloro-5-methylmaleylacetate. 2-Chloro-5-methyl-cis-dienelactone + H2O <=> 2-Chloro-5-methylmaleylacetate (R09222, EC 3.1.1.45). Catalysed by carboxymethylenebutenolidase: clcD_1, clcD_2.
- 1-Keto-D-chiro-inositol <=> 2,4,6/3,5-Pentahydroxycyclohexanone (R09952, EC 5.3.99.11). Catalysed by 2-keto-myo-inositol isomerase: iolI (Q31a_31820).
- 2-Aminoethylphosphonate <=> Phosphonoacetaldehyde. 2-Aminoethylphosphonate + Oxygen + H2O <=> Phosphonoacetaldehyde + Ammonia + Hydrogen peroxide (R13389, EC 1.5.3.27). Catalysed by 2-(methylaminoethyl)phosphonate oxidase: soxA (Q31a_61950).

Other genes on the map:
- Q31a_39820: D-ribose pyranase [K02431; EC 5.1.3.29]
- Q31a_54820: D-arabitol-phosphate dehydrogenase [K22969; EC 1.1.1.47]

This pathway is Microbial metabolism in diverse environments - Aureliella helgolandensis.
KEGG pathway ahel01120

Modules complete in this genome:
- Pentose phosphate pathway (Pentose phosphate cycle) (M00004)
- Pentose phosphate pathway, oxidative phase, glucose-6P => ribulose-5P (M00006)
- Pentose phosphate pathway, non-oxidative phase, fructose-6P => ribose-5P (M00007)
- Assimilatory sulfate reduction, sulfate => H2S (M00176)
- Phosphate acetyltransferase-acetate kinase pathway, acetyl-CoA => acetate (M00579)
- CAM (Crassulacean acid metabolism), dark (M00168)

Related pathways:
- Glycolysis / Gluconeogenesis; Citrate cycle (TCA cycle); Pentose phosphate pathway; Fructose and mannose metabolism; Ascorbate and aldarate metabolism; Purine metabolism; Glycine, serine and threonine metabolism; Lysine biosynthesis; Lysine degradation; Tyrosine metabolism; Phenylalanine metabolism; Chlorocyclohexane and chlorobenzene degradation; Fluorobenzoate degradation; Phosphonate and phosphinate metabolism; Inositol phosphate metabolism; Pyruvate metabolism; Toluene degradation; Chloroalkane and chloroalkene degradation; Aminobenzoate degradation; Glyoxylate and dicarboxylate metabolism; Methane metabolism; Vitamin B6 metabolism; Nicotinate and nicotinamide metabolism; Pinene, camphor and geraniol degradation; Nitrogen metabolism; Sulfur metabolism; Caprolactam degradation
